Aminoacyl-tRNA biosynthesis - Helicobacter pylori HPAG1
KEGG pathway hpa00970
Organism: Helicobacter pylori HPAG1 (Prokaryotes > Bacteria > Campylobacterota > Helicobacter)
Projected from a reference pathway through KEGG orthologs, so not all of it need apply to this organism.
Class: Genetic Information Processing > Translation

Reactions
* L-Tyrosine => L-Tyrosyl-tRNA(Tyr). ATP + L-Tyrosine + tRNA(Tyr) <=> AMP + Diphosphate + L-Tyrosyl-tRNA(Tyr) (R02918, EC 6.1.1.1). Catalysed by tyrosyl-tRNA synthetase: HPAG1_0759.
* L-Alanine => L-Alanyl-tRNA. ATP + L-Alanine + tRNA(Ala) <=> AMP + Diphosphate + L-Alanyl-tRNA (R03038, EC 6.1.1.7). Catalysed by alanyl-tRNA synthetase: HPAG1_1183.
* L-Arginine => L-Arginyl-tRNA(Arg). ATP + L-Arginine + tRNA(Arg) <=> AMP + Diphosphate + L-Arginyl-tRNA(Arg) (R03646, EC 6.1.1.19). Catalysed by arginyl-tRNA synthetase: HPAG1_0322.
* L-Asparaginyl-tRNA(Asn) => L-Aspartyl-tRNA(Asn). L-Asparaginyl-tRNA(Asn) + L-Glutamate + Orthophosphate + ADP <=> L-Aspartyl-tRNA(Asn) + L-Glutamine + ATP + H2O (R04212, EC 6.3.5.6). Catalysed by aspartyl-tRNA(Asn)/glutamyl-tRNA(Gln) amidotransferase subunit A: HPAG1_0816; aspartyl-tRNA(Asn)/glutamyl-tRNA(Gln) amidotransferase subunit B: HPAG1_0643; aspartyl-tRNA(Asn)/glutamyl-tRNA(Gln) amidotransferase subunit C: HPAG1_0956.
* L-Cysteine => L-Cysteinyl-tRNA(Cys). ATP + L-Cysteine + tRNA(Cys) <=> AMP + Diphosphate + L-Cysteinyl-tRNA(Cys) (R03650, EC 6.1.1.16). Catalysed by cysteinyl-tRNA synthetase: HPAG1_0866.
* Glutaminyl-tRNA => L-Glutamyl-tRNA(Gln). Glutaminyl-tRNA + L-Glutamate + Orthophosphate + ADP <=> L-Glutamyl-tRNA(Gln) + L-Glutamine + ATP + H2O (R03905, EC 6.3.5.7). Catalysed by aspartyl-tRNA(Asn)/glutamyl-tRNA(Gln) amidotransferase subunit A: HPAG1_0816; aspartyl-tRNA(Asn)/glutamyl-tRNA(Gln) amidotransferase subunit B: HPAG1_0643; aspartyl-tRNA(Asn)/glutamyl-tRNA(Gln) amidotransferase subunit C: HPAG1_0956.
* Glycine => Glycyl-tRNA(Gly). ATP + Glycine + tRNA(Gly) <=> AMP + Diphosphate + Glycyl-tRNA(Gly) (R03654, EC 6.1.1.14). Catalysed by glycyl-tRNA synthetase alpha chain: HPAG1_0944; glycyl-tRNA synthetase beta chain: HPAG1_0953.
* L-Histidine => L-Histidyl-tRNA(His). ATP + L-Histidine + tRNA(His) <=> AMP + Diphosphate + L-Histidyl-tRNA(His) (R03655, EC 6.1.1.21). Catalysed by histidyl-tRNA synthetase: HPAG1_1131.
* L-Isoleucine => L-Isoleucyl-tRNA(Ile). ATP + L-Isoleucine + tRNA(Ile) <=> AMP + Diphosphate + L-Isoleucyl-tRNA(Ile) (R03656, EC 6.1.1.5). Catalysed by isoleucyl-tRNA synthetase: HPAG1_1348.
* L-Leucine => L-Leucyl-tRNA. ATP + L-Leucine + tRNA(Leu) <=> AMP + Diphosphate + L-Leucyl-tRNA (R03657, EC 6.1.1.4). Catalysed by leucyl-tRNA synthetase: HPAG1_1496.
* L-Lysine => L-Lysyl-tRNA. ATP + L-Lysine + tRNA(Lys) <=> AMP + Diphosphate + L-Lysyl-tRNA (R03658, EC 6.1.1.6). Catalysed by lysyl-tRNA synthetase, class II: HPAG1_0179.
* L-Methionine => L-Methionyl-tRNA. ATP + L-Methionine + tRNA(Met) <=> AMP + Diphosphate + L-Methionyl-tRNA (R03659, EC 6.1.1.10). Catalysed by methionyl-tRNA synthetase: HPAG1_0977.
* L-Methionyl-tRNA + 10-Formyltetrahydrofolate <=> Tetrahydrofolate + N-Formylmethionyl-tRNA (R03940, EC 2.1.2.9). Catalysed by methionyl-tRNA formyltransferase: HPAG1_1079.
* L-Phenylalanine => L-Phenylalanyl-tRNA(Phe). ATP + L-Phenylalanine + tRNA(Phe) <=> AMP + Diphosphate + L-Phenylalanyl-tRNA(Phe) (R03660, EC 6.1.1.20). Catalysed by phenylalanyl-tRNA synthetase alpha chain: HPAG1_0989; phenylalanyl-tRNA synthetase beta chain: HPAG1_0990.
* L-Proline => L-Prolyl-tRNA(Pro). ATP + L-Proline + tRNA(Pro) <=> AMP + Diphosphate + L-Prolyl-tRNA(Pro) (R03661, EC 6.1.1.15). Catalysed by prolyl-tRNA synthetase: HPAG1_0241.
* L-Serine => L-Seryl-tRNA(Ser). ATP + L-Serine + tRNA(Ser) <=> AMP + Diphosphate + L-Seryl-tRNA(Ser) (R03662, EC 6.1.1.11). Catalysed by seryl-tRNA synthetase: HPAG1_1433.
* L-Threonine => L-Threonyl-tRNA(Thr). ATP + L-Threonine + tRNA(Thr) <=> AMP + Diphosphate + L-Threonyl-tRNA(Thr) (R03663, EC 6.1.1.3). Catalysed by threonyl-tRNA synthetase: HPAG1_0122.
* L-Tryptophan => L-Tryptophanyl-tRNA(Trp). ATP + L-Tryptophan + tRNA(Trp) <=> AMP + Diphosphate + L-Tryptophanyl-tRNA(Trp) (R03664, EC 6.1.1.2). Catalysed by tryptophanyl-tRNA synthetase: HPAG1_1197.
* L-Valine => L-Valyl-tRNA(Val). ATP + L-Valine + tRNA(Val) <=> AMP + Diphosphate + L-Valyl-tRNA(Val) (R03665, EC 6.1.1.9). Catalysed by valyl-tRNA synthetase: HPAG1_1092.
* L-Aspartate => L-Aspartyl-tRNA(Asp). tRNA(Asp) + L-Aspartate + ATP <=> L-Aspartyl-tRNA(Asp) + Diphosphate + AMP (R05577, EC 6.1.1.12). Catalysed by aspartyl-tRNA synthetase: HPAG1_0598.
* L-Glutamate => L-Glutamyl-tRNA(Glu). tRNA(Glu) + L-Glutamate + ATP <=> L-Glutamyl-tRNA(Glu) + Diphosphate + AMP (R05578, EC 6.1.1.17). Catalysed by glutamyl-tRNA synthetase: HPAG1_0453, HPAG1_0628.
* L-Serine => L-Seryl-tRNA(Sec). ATP + L-Serine + tRNA(Sec) <=> AMP + Diphosphate + L-Seryl-tRNA(Sec) (R08218, EC 6.1.1.11). Catalysed by seryl-tRNA synthetase: HPAG1_1433.
* L-Seryl-tRNA(Sec) => L-Selenocysteinyl-tRNA(Sec). L-Seryl-tRNA(Sec) + Selenophosphoric acid <=> L-Selenocysteinyl-tRNA(Sec) + Orthophosphate (R08219, EC 2.9.1.1). Catalysed by L-seryl-tRNA(Ser) seleniumtransferase: HPAG1_1399.

Other genes on the map
* HPAG1_t027: tRNA-Ala [K14218]
* HPAG1_t009: tRNA-Ala [K14218]
* HPAG1_t010: tRNA-Arg [K14219]
* HPAG1_t022: tRNA-Arg [K14219]
* HPAG1_t021: tRNA-Arg [K14219]
* HPAG1_t014: tRNA-Arg [K14219]
* HPAG1_t008: tRNA-Asn [K14220]
* HPAG1_t002: tRNA-Asp [K14221]
* HPAG1_t019: tRNA-Cys [K14222]
* HPAG1_t016: tRNA-Gln [K14223]
* HPAG1_t001: tRNA-Glu [K14224]
* HPAG1_t004: tRNA-Glu [K14224]
* HPAG1_t017: tRNA-Gly [K14225]
* HPAG1_t031: tRNA-Gly [K14225]
* HPAG1_t023: tRNA-His [K14226]
* HPAG1_t026: tRNA-Ile [K14227]
* HPAG1_t018: tRNA-Leu [K14228]
* HPAG1_t025: tRNA-Leu [K14228]
* HPAG1_t034: tRNA-Leu [K14228]
* HPAG1_t035: tRNA-Leu [K14228]
* HPAG1_t005: tRNA-Lys [K14229]
* HPAG1_t015: tRNA-Met [K14230]
* HPAG1_t013: tRNA-Met [K14230]
* HPAG1_t028: tRNA-Met [K14230]
* HPAG1_t036: tRNA-Phe [K14231]
* HPAG1_t024: tRNA-Pro [K14232]
* HPAG1_t012: tRNA-Pro [K14232]
* HPAG1_t007: tRNA-Ser [K14233]
* HPAG1_t011: tRNA-Ser [K14233]
* HPAG1_t020: tRNA-Ser [K14233]
* HPAG1_t030: tRNA-Thr [K14234]
* HPAG1_t033: tRNA-Thr [K14234]
* HPAG1_t029: tRNA-Trp [K14235]
* HPAG1_t032: tRNA-Tyr [K14236]
* HPAG1_t003: tRNA-Val [K14237]
* HPAG1_t006: tRNA-Val [K14237]
